Formaldehyde assimilation: Ribulose monophosphate pathway in Streptococcus pyogenes MGAS10270
Subsystem of Streptococcus_pyogenes_MGAS10270_SEED_model (yw595/SEED), a genome-scale metabolic model of Streptococcus pyogenes MGAS10270. It holds 6 reactions and 6 genes.
The model file names no subsystems; reactions are grouped by the subsystem or pathway that their identifiers have in BiGG, VMH, KEGG or MetaCyc, so a group may be only a fragment of its pathway.

- beta-D-Glucose 6-phosphate ⇌ D-fructose-6-phosphate in the cytosol. beta-D-Glucose 6-phosphate ketol-isomerase (EC 5.3.1.9), encoded by peg.187.
- D-glucose-6-phosphate ⇌ D-fructose-6-phosphate in the cytosol. D-Glucose-6-phosphate ketol-isomerase (EC 5.3.1.9), encoded by peg.187.
- L-Glutamine + D-fructose-6-phosphate ⇌ L-Glutamate + D-Glucosamine phosphate in the cytosol. L-Glutamine:D-fructose-6-phosphate aminotransferase (hexose (EC 2.6.1.16), encoded by peg.1100.
- H2O + D-Glucosamine phosphate → NH3 + D-fructose-6-phosphate in the cytosol. D-Glucosamine-6-phosphate ketol-isomerase(deaminating) (EC 3.5.99.6), encoded by peg.1209.
- D-fructose-1,6-bisphosphate ⇌ Glycerone-phosphate + Glyceraldehyde3-phosphate in the cytosol. D-Fructose-1,6-bisphosphate D-glyceraldehyde-3-phosphate-lyase (EC 4.1.2.13), encoded by peg.1676.
- 2-Keto-3-deoxy-6-phosphogluconate ⇌ Pyruvate + Glyceraldehyde3-phosphate in the cytosol. 2-dehydro-3-deoxy-D-gluconate-6-phosphate (EC 4.1.2.-, 4.1.2.14), encoded by (peg.1172) or (peg.522).